A KEGG organism pathway
Organism: Candidatus Thioglobus sp. NP1 (Prokaryotes > Bacteria > other Gammaproteobacteria > Thioglobus)
Genes are placed on KEGG's reference pathway by orthology. The organism may not use every step.

Reaction sequence 1:
(1) Pyruvate => (S)-2-Acetolactate. (S)-2-Acetolactate + CO2 <=> 2 Pyruvate (R00226, EC 2.2.1.6). Catalysed by acetolactate synthase I/II/III large subunit: ilvB (CRN91_06710); acetolactate synthase I/III small subunit: CRN91_06705.
(2) (S)-2-Acetolactate <=> 3-Hydroxy-3-methyl-2-oxobutanoic acid (R05071, EC 1.1.1.86). Catalysed by ketol-acid reductoisomerase: CRN91_06700.
(3) 3-Hydroxy-3-methyl-2-oxobutanoic acid => (R)-2,3-Dihydroxy-3-methylbutanoate. (R)-2,3-Dihydroxy-3-methylbutanoate + NADP+ <=> 3-Hydroxy-3-methyl-2-oxobutanoic acid + NADPH + H+ (R04440, EC 1.1.1.86). Catalysed by ketol-acid reductoisomerase: CRN91_06700.
Alternative to steps 2-3: (S)-2-Acetolactate => (R)-2,3-Dihydroxy-3-methylbutanoate. (R)-2,3-Dihydroxy-3-methylbutanoate + NADP+ <=> (S)-2-Acetolactate + NADPH + H+ (R04439, EC 1.1.1.86). Catalysed by ketol-acid reductoisomerase: CRN91_06700.
(4) (R)-2,3-Dihydroxy-3-methylbutanoate => 3-Methyl-2-oxobutanoic acid. (R)-2,3-Dihydroxy-3-methylbutanoate <=> 3-Methyl-2-oxobutanoic acid + H2O (R04441, EC 4.2.1.9). Catalysed by dihydroxy-acid dehydratase: ilvD (CRN91_06355).
(5) 3-Methyl-2-oxobutanoic acid <=> L-Valine. L-Valine + 2-Oxoglutarate <=> 3-Methyl-2-oxobutanoic acid + L-Glutamate (R01214, EC 2.6.1.42). Catalysed by branched-chain amino acid aminotransferase: CRN91_05475.
(6) New starting compound: 2-Oxobutanoate => (S)-2-Aceto-2-hydroxybutanoate. Pyruvate + 2-Oxobutanoate <=> (S)-2-Aceto-2-hydroxybutanoate + CO2 (R08648, EC 2.2.1.6). Catalysed by acetolactate synthase I/II/III large subunit: ilvB; acetolactate synthase I/III small subunit: CRN91_06705.
(7) (S)-2-Aceto-2-hydroxybutanoate <=> (R)-3-Hydroxy-3-methyl-2-oxopentanoate (R05069, EC 1.1.1.86). Catalysed by ketol-acid reductoisomerase: CRN91_06700.
(8) (R)-3-Hydroxy-3-methyl-2-oxopentanoate => (R)-2,3-Dihydroxy-3-methylpentanoate. (R)-2,3-Dihydroxy-3-methylpentanoate + NADP+ <=> (R)-3-Hydroxy-3-methyl-2-oxopentanoate + NADPH + H+ (R05068, EC 1.1.1.86). Catalysed by ketol-acid reductoisomerase: CRN91_06700.
(9) (R)-2,3-Dihydroxy-3-methylpentanoate => (S)-3-Methyl-2-oxopentanoic acid. (R)-2,3-Dihydroxy-3-methylpentanoate <=> (S)-3-Methyl-2-oxopentanoic acid + H2O (R05070, EC 4.2.1.9). Catalysed by dihydroxy-acid dehydratase: ilvD.
(10) (S)-3-Methyl-2-oxopentanoic acid <=> L-Isoleucine. L-Isoleucine + 2-Oxoglutarate <=> (S)-3-Methyl-2-oxopentanoic acid + L-Glutamate (R02199, EC 2.6.1.42). Catalysed by branched-chain amino acid aminotransferase: CRN91_05475.

Reaction sequence 2:
(1) L-Aspartate => 4-Phospho-L-aspartate. ATP + L-Aspartate <=> ADP + 4-Phospho-L-aspartate (R00480, EC 2.7.2.4). Catalysed by aspartate kinase: CRN91_02620.
(2) 4-Phospho-L-aspartate => L-Aspartate 4-semialdehyde. L-Aspartate 4-semialdehyde + Orthophosphate + NADP+ <=> 4-Phospho-L-aspartate + NADPH + H+ (R02291, EC 1.2.1.11). Catalysed by aspartate-semialdehyde dehydrogenase: CRN91_02825.
(3) L-Aspartate 4-semialdehyde => (2S,4S)-4-Hydroxy-2,3,4,5-tetrahydrodipicolinate. L-Aspartate 4-semialdehyde + Pyruvate <=> (2S,4S)-4-Hydroxy-2,3,4,5-tetrahydrodipicolinate + H2O (R10147, EC 4.3.3.7). Catalysed by 4-hydroxy-tetrahydrodipicolinate synthase: CRN91_06545, CRN91_08005.
(4) (2S,4S)-4-Hydroxy-2,3,4,5-tetrahydrodipicolinate => 2,3,4,5-Tetrahydrodipicolinate. 2,3,4,5-Tetrahydrodipicolinate + NAD+ + H2O <=> (2S,4S)-4-Hydroxy-2,3,4,5-tetrahydrodipicolinate + NADH + H+ (R04198, EC 1.17.1.8). Catalysed by 4-hydroxy-tetrahydrodipicolinate reductase: CRN91_03730. Alternatively: 2,3,4,5-Tetrahydrodipicolinate + NADP+ + H2O <=> (2S,4S)-4-Hydroxy-2,3,4,5-tetrahydrodipicolinate + NADPH + H+ (R04199, EC 1.17.1.8). Catalysed by 4-hydroxy-tetrahydrodipicolinate reductase: CRN91_03730.
(5) 2,3,4,5-Tetrahydrodipicolinate => N-Succinyl-2-L-amino-6-oxoheptanedioate. Succinyl-CoA + 2,3,4,5-Tetrahydrodipicolinate + H2O <=> CoA + N-Succinyl-2-L-amino-6-oxoheptanedioate (R04365, EC 2.3.1.117). Catalysed by 2,3,4,5-tetrahydropyridine-2,6-dicarboxylate N-succinyltransferase: dapD (CRN91_02165).
(6) N-Succinyl-2-L-amino-6-oxoheptanedioate => N-Succinyl-LL-2,6-diaminoheptanedioate. N-Succinyl-LL-2,6-diaminoheptanedioate + 2-Oxoglutarate <=> N-Succinyl-2-L-amino-6-oxoheptanedioate + L-Glutamate (R04475, EC 2.6.1.17). Catalysed by acetylornithine/N-succinyldiaminopimelate aminotransferase: CRN91_06670.
(7) N-Succinyl-LL-2,6-diaminoheptanedioate => LL-2,6-Diaminoheptanedioate. N-Succinyl-LL-2,6-diaminoheptanedioate + H2O <=> Succinate + LL-2,6-Diaminoheptanedioate (R02734, EC 3.5.1.18). Catalysed by succinyl-diaminopimelate desuccinylase: CRN91_08015.
(8) LL-2,6-Diaminoheptanedioate <=> meso-2,6-Diaminoheptanedioate (R02735, EC 5.1.1.7). Catalysed by diaminopimelate epimerase: CRN91_06070.
(9) meso-2,6-Diaminoheptanedioate => L-Lysine. meso-2,6-Diaminoheptanedioate <=> L-Lysine + CO2 (R00451, EC 4.1.1.20). Catalysed by diaminopimelate decarboxylase: lysA (CRN91_00665).

Reaction sequence 3 (genes listed for only part of it):
(1) L-Aspartate => 4-Phospho-L-aspartate. Reaction R00480 (CRN91_02620), as in step 1 of reaction sequence 2.
(2) 4-Phospho-L-aspartate => L-Aspartate 4-semialdehyde. Reaction R02291 (CRN91_02825), as in step 2 of reaction sequence 2.
(3) L-Aspartate 4-semialdehyde => L-Homoserine. L-Homoserine + NAD+ <=> L-Aspartate 4-semialdehyde + NADH + H+ (R01773, EC 1.1.1.3). Catalysed by homoserine dehydrogenase: CRN91_07670. Alternatively: L-Homoserine + NADP+ <=> L-Aspartate 4-semialdehyde + NADPH + H+ (R01775, EC 1.1.1.3). Catalysed by homoserine dehydrogenase: CRN91_07670.
(4) L-Homoserine => O-Succinyl-L-homoserine. Succinyl-CoA + L-Homoserine <=> CoA + O-Succinyl-L-homoserine (R01777, EC 2.3.1.46). Catalysed by homoserine O-acetyltransferase/O-succinyltransferase: CRN91_08140; homoserine O-succinyltransferase/O-acetyltransferase: CRN91_01465.
(5) O-Succinyl-L-homoserine => L-Cystathionine. O-Succinyl-L-homoserine + L-Cysteine <=> L-Cystathionine + Succinate (R03260, EC 2.5.1.48). Catalysed by cystathionine gamma-synthase: CRN91_07755.
(6) From the product of step 3: L-Homoserine => O-Phospho-L-homoserine. Reaction R01771. No gene is listed for this step.
(7) O-Phospho-L-homoserine => L-Cystathionine. Reaction R13363. No gene is listed for this step.
(8) L-Cystathionine => L-Homocysteine. L-Cystathionine + H2O <=> L-Homocysteine + Ammonia + Pyruvate (R01286, EC 4.4.1.13). Catalysed by cysteine-S-conjugate beta-lyase: metC (CRN91_02190).
(9) L-Homocysteine => L-Methionine. 5-Methyltetrahydrofolate + L-Homocysteine <=> Tetrahydrofolate + L-Methionine (R00946, EC 2.1.1.13). Catalysed by 5-methyltetrahydrofolate--homocysteine methyltransferase: CRN91_02050. Alternatively: 5-Methyltetrahydropteroyltri-L-glutamate + L-Homocysteine <=> Tetrahydropteroyltri-L-glutamate + L-Methionine (R04405, EC 2.1.1.14). Catalysed by 5-methyltetrahydropteroyltriglutamate--homocysteine methyltransferase: CRN91_00950.

Reaction sequence 4:
(1) Phosphoenolpyruvate + D-Erythrose 4-phosphate => 2-Dehydro-3-deoxy-D-arabino-heptonate 7-phosphate. Phosphoenolpyruvate + D-Erythrose 4-phosphate + H2O <=> 2-Dehydro-3-deoxy-D-arabino-heptonate 7-phosphate + Orthophosphate (R01826, EC 2.5.1.54). Catalysed by 3-deoxy-7-phosphoheptulonate synthase: CRN91_00500, CRN91_03815.
(2) 2-Dehydro-3-deoxy-D-arabino-heptonate 7-phosphate => 3-Dehydroquinate. 2-Dehydro-3-deoxy-D-arabino-heptonate 7-phosphate <=> 3-Dehydroquinate + Orthophosphate (R03083, EC 4.2.3.4). Catalysed by 3-dehydroquinate synthase: CRN91_04065.
(3) 3-Dehydroquinate => 3-Dehydroshikimate. 3-Dehydroquinate <=> 3-Dehydroshikimate + H2O (R03084, EC 4.2.1.10). Catalysed by 3-dehydroquinate dehydratase II: CRN91_02455, CRN91_02460.
(4) 3-Dehydroshikimate => Shikimate. Shikimate + NADP+ <=> 3-Dehydroshikimate + NADPH + H+ (R02413, EC 1.1.1.25). Catalysed by shikimate dehydrogenase: CRN91_06760.
(5) Shikimate => Shikimate 3-phosphate. ATP + Shikimate <=> ADP + Shikimate 3-phosphate (R02412, EC 2.7.1.71). Catalysed by shikimate kinase: CRN91_05485.
(6) Shikimate 3-phosphate => 5-O-(1-Carboxyvinyl)-3-phosphoshikimate. Phosphoenolpyruvate + Shikimate 3-phosphate <=> Orthophosphate + 5-O-(1-Carboxyvinyl)-3-phosphoshikimate (R03460, EC 2.5.1.19). Catalysed by 3-phosphoshikimate 1-carboxyvinyltransferase: aroA (CRN91_05830).
(7) 5-O-(1-Carboxyvinyl)-3-phosphoshikimate => Chorismate. 5-O-(1-Carboxyvinyl)-3-phosphoshikimate <=> Chorismate + Orthophosphate (R01714, EC 4.2.3.5). Catalysed by chorismate synthase: CRN91_06830.

Reaction sequence 5 (genes listed for only part of it):
(1) 5-Phospho-alpha-D-ribose 1-diphosphate => 1-(5-Phospho-D-ribosyl)-ATP. 1-(5-Phospho-D-ribosyl)-ATP + Diphosphate <=> ATP + 5-Phospho-alpha-D-ribose 1-diphosphate (R01071, EC 2.4.2.17). Catalysed by ATP phosphoribosyltransferase: CRN91_04860; ATP phosphoribosyltransferase regulatory subunit: CRN91_06370.
(2) 1-(5-Phospho-D-ribosyl)-ATP => Phosphoribosyl-AMP. 1-(5-Phospho-D-ribosyl)-ATP + H2O <=> Phosphoribosyl-AMP + Diphosphate (R04035, EC 3.6.1.31). Catalysed by phosphoribosyl-ATP pyrophosphohydrolase: CRN91_07985.
(3) Phosphoribosyl-AMP => 5-(5-Phospho-D-ribosylaminoformimino)-1-(5-phosphoribosyl)-imidazole-4-carboxamide. Phosphoribosyl-AMP + H2O <=> 5-(5-Phospho-D-ribosylaminoformimino)-1-(5-phosphoribosyl)-imidazole-4-carboxamide (R04037, EC 3.5.4.19). Catalysed by phosphoribosyl-AMP cyclohydrolase: CRN91_07980.
(4) 5-(5-Phospho-D-ribosylaminoformimino)-1-(5-phosphoribosyl)-imidazole-4-carboxamide <=> N-(5'-Phospho-D-1'-ribulosylformimino)-5-amino-1-(5''-phospho-D-ribosyl)-4-imidazolecarboxamide (R04640, EC 5.3.1.16). Catalysed by phosphoribosylformimino-5-aminoimidazole carboxamide ribotide isomerase: hisA (CRN91_02580).
(5) N-(5'-Phospho-D-1'-ribulosylformimino)-5-amino-1-(5''-phospho-D-ribosyl)-4-imidazolecarboxamide => D-erythro-1-(Imidazol-4-yl)glycerol 3-phosphate. N-(5'-Phospho-D-1'-ribulosylformimino)-5-amino-1-(5''-phospho-D-ribosyl)-4-imidazolecarboxamide + L-Glutamine <=> D-erythro-1-(Imidazol-4-yl)glycerol 3-phosphate + 1-(5'-Phosphoribosyl)-5-amino-4-imidazolecarboxamide + L-Glutamate (R04558, EC 4.3.2.10). Catalysed by imidazole glycerol-phosphate synthase subunit HisF: CRN91_01505, CRN91_03185; imidazole glycerol-phosphate synthase subunit HisH: CRN91_02835, hisH (CRN91_03180).
(6) D-erythro-1-(Imidazol-4-yl)glycerol 3-phosphate => 3-(Imidazol-4-yl)-2-oxopropyl phosphate. D-erythro-1-(Imidazol-4-yl)glycerol 3-phosphate <=> 3-(Imidazol-4-yl)-2-oxopropyl phosphate + H2O (R03457, EC 4.2.1.19). Catalysed by imidazoleglycerol-phosphate dehydratase: CRN91_02830.
(7) 3-(Imidazol-4-yl)-2-oxopropyl phosphate => L-Histidinol phosphate. L-Histidinol phosphate + 2-Oxoglutarate <=> 3-(Imidazol-4-yl)-2-oxopropyl phosphate + L-Glutamate (R03243, EC 2.6.1.9). Catalysed by histidinol-phosphate aminotransferase: CRN91_02810, CRN91_03255, CRN91_05820.
(8) L-Histidinol phosphate => L-Histidinol. Reaction R03013. No gene is listed for this step.
(9) L-Histidinol => L-Histidinal. L-Histidinol + NAD+ <=> L-Histidinal + NADH + H+ (R03012, EC 1.1.1.23). Catalysed by histidinol dehydrogenase: hisD (CRN91_04855).
(10) L-Histidinal => L-Histidine. L-Histidinal + H2O + NAD+ <=> L-Histidine + NADH + H+ (R01163, EC 1.1.1.23). Catalysed by histidinol dehydrogenase: hisD.

Reaction sequence 6:
(1) Chorismate => Anthranilate. Chorismate + Ammonia <=> Anthranilate + Pyruvate + H2O (R00985, EC 4.1.3.27). Catalysed by anthranilate synthase component I: CRN91_07835; anthranilate synthase component II: CRN91_02910. Alternatively: Chorismate + L-Glutamine <=> Anthranilate + Pyruvate + L-Glutamate (R00986, EC 4.1.3.27). Catalysed by anthranilate synthase component I: CRN91_07835; anthranilate synthase component II: CRN91_02910.
(2) Anthranilate => N-(5-Phospho-D-ribosyl)anthranilate. N-(5-Phospho-D-ribosyl)anthranilate + Diphosphate <=> Anthranilate + 5-Phospho-alpha-D-ribose 1-diphosphate (R01073, EC 2.4.2.18). Catalysed by anthranilate phosphoribosyltransferase: trpD (CRN91_00600).
(3) N-(5-Phospho-D-ribosyl)anthranilate <=> 1-(2-Carboxyphenylamino)-1-deoxy-D-ribulose 5-phosphate (R03509, EC 5.3.1.24). Catalysed by phosphoribosylanthranilate isomerase: CRN91_01025.
(4) 1-(2-Carboxyphenylamino)-1-deoxy-D-ribulose 5-phosphate => Indoleglycerol phosphate. 1-(2-Carboxyphenylamino)-1-deoxy-D-ribulose 5-phosphate <=> Indoleglycerol phosphate + CO2 + H2O (R03508, EC 4.1.1.48). Catalysed by indole-3-glycerol phosphate synthase: CRN91_03720.
(5) Indoleglycerol phosphate => L-Tryptophan. L-Serine + Indoleglycerol phosphate <=> L-Tryptophan + D-Glyceraldehyde 3-phosphate + H2O (R02722, EC 4.2.1.20). Catalysed by tryptophan synthase alpha chain: CRN91_02240; tryptophan synthase beta chain: trpB (CRN91_01020).

Reaction sequence 7:
(1) Glycerone phosphate <=> D-Glyceraldehyde 3-phosphate. D-Glyceraldehyde 3-phosphate <=> Glycerone phosphate (R01015, EC 5.3.1.1). Catalysed by triosephosphate isomerase (TIM): CRN91_01370.
(2) D-Glyceraldehyde 3-phosphate <=> 3-Phospho-D-glyceroyl phosphate. D-Glyceraldehyde 3-phosphate + Orthophosphate + NAD+ <=> 3-Phospho-D-glyceroyl phosphate + NADH + H+ (R01061, EC 1.2.1.12). Catalysed by glyceraldehyde 3-phosphate dehydrogenase (phosphorylating): gap (CRN91_02105).
(3) 3-Phospho-D-glyceroyl phosphate <=> 3-Phospho-D-glycerate. ATP + 3-Phospho-D-glycerate <=> ADP + 3-Phospho-D-glyceroyl phosphate (R01512, EC 2.7.2.3). Catalysed by phosphoglycerate kinase: pgk (CRN91_02110).
(4) 3-Phospho-D-glycerate <=> 2-Phospho-D-glycerate. 2-Phospho-D-glycerate <=> 3-Phospho-D-glycerate (R01518, EC 5.4.2.12). Catalysed by 2,3-bisphosphoglycerate-independent phosphoglycerate mutase: CRN91_01245.
(5) 2-Phospho-D-glycerate <=> Phosphoenolpyruvate. 2-Phospho-D-glycerate <=> Phosphoenolpyruvate + H2O (R00658, EC 4.2.1.11). Catalysed by enolase 1/2/3: CRN91_04115.
(6) Phosphoenolpyruvate => Pyruvate. ATP + Pyruvate <=> ADP + Phosphoenolpyruvate (R00200, EC 2.7.1.40). Catalysed by pyruvate kinase: pyk (CRN91_02115).

Reaction sequence 8:
(1) L-Glutamate => N-Acetyl-L-glutamate. Acetyl-CoA + L-Glutamate <=> CoA + N-Acetyl-L-glutamate (R00259, EC 2.3.1.1). Catalysed by amino-acid N-acetyltransferase: CRN91_06350; glutamate N-acetyltransferase / amino-acid N-acetyltransferase: CRN91_04210.
(2) N-Acetyl-L-glutamate => N-Acetyl-L-glutamate 5-phosphate. ATP + N-Acetyl-L-glutamate <=> ADP + N-Acetyl-L-glutamate 5-phosphate (R02649, EC 2.7.2.8). Catalysed by acetylglutamate kinase: argB (CRN91_08315).
(3) N-Acetyl-L-glutamate 5-phosphate => N-Acetyl-L-glutamate 5-semialdehyde. N-Acetyl-L-glutamate 5-semialdehyde + Orthophosphate + NADP+ <=> N-Acetyl-L-glutamate 5-phosphate + NADPH + H+ (R03443, EC 1.2.1.38). Catalysed by N-acetyl-gamma-glutamyl-phosphate reductase: CRN91_01200.
(4) N-Acetyl-L-glutamate 5-semialdehyde => N-Acetylornithine. N-Acetylornithine + 2-Oxoglutarate <=> N-Acetyl-L-glutamate 5-semialdehyde + L-Glutamate (R02283, EC 2.6.1.11). Catalysed by acetylornithine/N-succinyldiaminopimelate aminotransferase: CRN91_06670.
(5) N-Acetylornithine => L-Ornithine. N-Acetylornithine + L-Glutamate <=> L-Ornithine + N-Acetyl-L-glutamate (R02282, EC 2.3.1.35). Catalysed by glutamate N-acetyltransferase / amino-acid N-acetyltransferase: CRN91_04210.

Reaction sequence 9:
(1) Oxaloacetate + Acetyl-CoA => Citrate. Citrate + CoA <=> Acetyl-CoA + H2O + Oxaloacetate (R00351, EC 2.3.3.1, 2.3.3.5). Catalysed by citrate synthase: CRN91_01210; 2-methylcitrate synthase: CRN91_06945.
(2) Citrate => Isocitrate. Citrate <=> cis-Aconitate + H2O (R01325, EC 4.2.1.3). Catalysed by aconitate hydratase 2 / 2-methylisocitrate dehydratase: acnB (CRN91_02530). Then: Isocitrate <=> cis-Aconitate + H2O (R01900, EC 4.2.1.3). Catalysed by aconitate hydratase 2 / 2-methylisocitrate dehydratase: acnB. Alternatively: Citrate <=> Isocitrate (R01324, EC 4.2.1.3). Catalysed by aconitate hydratase 2 / 2-methylisocitrate dehydratase: acnB.
(3) Isocitrate => 2-Oxoglutarate. Isocitrate + NADP+ <=> Oxalosuccinate + NADPH + H+ (R01899, EC 1.1.1.42). Catalysed by isocitrate dehydrogenase: CRN91_07050. Then: Oxalosuccinate <=> 2-Oxoglutarate + CO2 (R00268, EC 1.1.1.42). Catalysed by isocitrate dehydrogenase: CRN91_07050. Alternatively: Isocitrate + NADP+ <=> 2-Oxoglutarate + CO2 + NADPH + H+ (R00267, EC 1.1.1.42). Catalysed by isocitrate dehydrogenase: CRN91_07050.

Reaction sequence 10:
(1) L-Glutamate => L-Glutamyl 5-phosphate. ATP + L-Glutamate <=> ADP + L-Glutamyl 5-phosphate (R00239, EC 2.7.2.11). Catalysed by glutamate 5-kinase: proB (CRN91_07100).
(2) L-Glutamyl 5-phosphate => L-Glutamate 5-semialdehyde. L-Glutamate 5-semialdehyde + Orthophosphate + NADP+ <=> L-Glutamyl 5-phosphate + NADPH + H+ (R03313, EC 1.2.1.41). Catalysed by glutamate-5-semialdehyde dehydrogenase: CRN91_00380.
(3) L-Glutamate 5-semialdehyde => (S)-1-Pyrroline-5-carboxylate. L-Glutamate 5-semialdehyde <=> (S)-1-Pyrroline-5-carboxylate + H2O (R03314). Non-enzymatic.
(4) (S)-1-Pyrroline-5-carboxylate => L-Proline. L-Proline + NADP+ <=> (S)-1-Pyrroline-5-carboxylate + NADPH + H+ (R01251, EC 1.5.1.2). Catalysed by pyrroline-5-carboxylate reductase: CRN91_00585, CRN91_00690.

Reaction sequence 11:
(1) Carbamoyl phosphate + L-Ornithine => L-Citrulline. Carbamoyl phosphate + L-Ornithine <=> Orthophosphate + L-Citrulline (R01398, EC 2.1.3.3). Catalysed by ornithine carbamoyltransferase: argF (CRN91_06675).
(2) L-Citrulline + L-Aspartate => N-(L-Arginino)succinate. ATP + L-Citrulline + L-Aspartate <=> AMP + Diphosphate + N-(L-Arginino)succinate (R01954, EC 6.3.4.5). Catalysed by argininosuccinate synthase: CRN91_00295.
(3) N-(L-Arginino)succinate => L-Arginine + Fumarate. N-(L-Arginino)succinate <=> Fumarate + L-Arginine (R01086, EC 4.3.2.1). Catalysed by argininosuccinate lyase: argH (CRN91_07730).

Reaction sequence 12 (genes listed for only part of it):
(1) D-Fructose 6-phosphate + D-Glyceraldehyde 3-phosphate <=> D-Erythrose 4-phosphate + D-Xylulose 5-phosphate (R01067, EC 2.2.1.1). Catalysed by transketolase: tkt (CRN91_02100).
(2) D-Erythrose 4-phosphate + D-Fructose 6-phosphate <=> Sedoheptulose 7-phosphate + D-Glyceraldehyde 3-phosphate. Reaction R08575. No gene is listed for this step.
(3) Sedoheptulose 7-phosphate + D-Glyceraldehyde 3-phosphate <=> D-Ribose 5-phosphate + D-Xylulose 5-phosphate (R01641, EC 2.2.1.1). Catalysed by transketolase: tkt.
(4) D-Xylulose 5-phosphate <=> D-Ribulose 5-phosphate. D-Ribulose 5-phosphate <=> D-Xylulose 5-phosphate (R01529, EC 5.1.3.1). Catalysed by ribulose-phosphate 3-epimerase: CRN91_01250.
(5) D-Ribulose 5-phosphate <=> D-Ribose 5-phosphate. D-Ribose 5-phosphate <=> D-Ribulose 5-phosphate (R01056, EC 5.3.1.6). Catalysed by ribose 5-phosphate isomerase A: CRN91_08335.

Reaction sequence 13:
(1) Chorismate <=> Prephenate (R01715, EC 5.4.99.5). Catalysed by chorismate mutase / prephenate dehydratase: CRN91_05815.
(2) Prephenate => 3-(4-Hydroxyphenyl)pyruvate. Prephenate + NAD+ <=> 3-(4-Hydroxyphenyl)pyruvate + CO2 + NADH + H+ (R01728, EC 1.3.1.12). Catalysed by prephenate dehydrogenase: CRN91_05825.
(3) 3-(4-Hydroxyphenyl)pyruvate => L-Tyrosine. L-Tyrosine + 2-Oxoglutarate <=> 3-(4-Hydroxyphenyl)pyruvate + L-Glutamate (R00734, EC 2.6.1.1, 2.6.1.9). Catalysed by aspartate aminotransferase: CRN91_06845; histidinol-phosphate aminotransferase: CRN91_02810, CRN91_03255, CRN91_05820.

Reaction sequence 14 (genes listed for only part of it):
(1) Pyruvate => (R)-2-Methylmalate. Reaction R07399. No gene is listed for this step.
(2) (R)-2-Methylmalate => 2-Methylmaleate. (R)-2-Methylmalate <=> 2-Methylmaleate + H2O (R03896, EC 4.2.1.35). Catalysed by 3-isopropylmalate/(R)-2-methylmalate dehydratase large subunit: leuC (CRN91_07320); 3-isopropylmalate/(R)-2-methylmalate dehydratase small subunit: leuD (CRN91_07325).
(3) 2-Methylmaleate => D-erythro-3-Methylmalate. 2-Methylmaleate + H2O <=> D-erythro-3-Methylmalate (R03898, EC 4.2.1.35). Catalysed by 3-isopropylmalate/(R)-2-methylmalate dehydratase large subunit: leuC; 3-isopropylmalate/(R)-2-methylmalate dehydratase small subunit: leuD.
(4) D-erythro-3-Methylmalate => 2-Oxobutanoate. 2-Oxobutanoate + CO2 + NADH + H+ <=> D-erythro-3-Methylmalate + NAD+ (R00994, EC 1.1.1.85). Catalysed by 3-isopropylmalate dehydrogenase: leuB (CRN91_00710).

Reaction sequence 15 (genes listed for only part of it):
(1) 3-Phospho-D-glycerate <=> 3-Phosphonooxypyruvate. Reaction R01513. No gene is listed for this step.
(2) 3-Phosphonooxypyruvate <=> O-Phospho-L-serine. O-Phospho-L-serine + 2-Oxoglutarate <=> 3-Phosphonooxypyruvate + L-Glutamate (R04173, EC 2.6.1.52). Catalysed by phosphoserine aminotransferase: CRN91_06815.
(3) O-Phospho-L-serine => L-Serine. O-Phospho-L-serine + H2O <=> L-Serine + Orthophosphate (R00582, EC 3.1.3.3). Catalysed by phosphoserine phosphatase: serB (CRN91_00935).

Further reactions:
L-Threonine => 2-Oxobutanoate. L-Threonine <=> 2-Oxobutanoate + Ammonia (R00996, EC 4.3.1.19). Catalysed by threonine dehydratase: ilvA (CRN91_07060).
L-Methionine => S-Adenosyl-L-methionine. Orthophosphate + Diphosphate + S-Adenosyl-L-methionine <=> ATP + L-Methionine + H2O (R00177, EC 2.5.1.6). Catalysed by S-adenosylmethionine synthetase: CRN91_07460.
O-Phospho-L-homoserine => L-Threonine. O-Phospho-L-homoserine + H2O <=> L-Threonine + Orthophosphate (R01466, EC 4.2.3.1). Catalysed by threonine synthase: CRN91_07675.
D-Fructose 6-phosphate <=> D-Fructose 1,6-bisphosphate. ATP + D-Fructose 6-phosphate <=> ADP + D-Fructose 1,6-bisphosphate (R00756, EC 2.7.1.11). Catalysed by ATP-dependent phosphofructokinase / diphosphate-dependent phosphofructokinase: CRN91_00725.
D-Fructose 1,6-bisphosphate <=> D-Glyceraldehyde 3-phosphate. D-Fructose 1,6-bisphosphate <=> Glycerone phosphate + D-Glyceraldehyde 3-phosphate (R01068, EC 4.1.2.13). Catalysed by fructose-bisphosphate aldolase, class I: CRN91_02120.
Prephenate => Phenylpyruvate. Prephenate <=> Phenylpyruvate + H2O + CO2 (R01373, EC 4.2.1.51). Catalysed by chorismate mutase / prephenate dehydratase: CRN91_05815.
Phenylpyruvate => L-Phenylalanine. L-Phenylalanine + 2-Oxoglutarate <=> Phenylpyruvate + L-Glutamate (R00694, EC 2.6.1.1, 2.6.1.9). Catalysed by aspartate aminotransferase: CRN91_06845; histidinol-phosphate aminotransferase: CRN91_02810, CRN91_03255, CRN91_05820.
L-Arogenate => L-Phenylalanine. L-Arogenate <=> L-Phenylalanine + H2O + CO2 (R00691, EC 4.2.1.51). Catalysed by chorismate mutase / prephenate dehydratase: CRN91_05815.
L-Serine => O-Acetyl-L-serine. L-Serine + Acetyl-CoA <=> O-Acetyl-L-serine + CoA (R00586, EC 2.3.1.30). Catalysed by serine O-acetyltransferase: cysE (CRN91_05500).
D-Ribose 5-phosphate => 5-Phospho-alpha-D-ribose 1-diphosphate. ATP + D-Ribose 5-phosphate <=> AMP + 5-Phospho-alpha-D-ribose 1-diphosphate (R01049, EC 2.7.6.1). Catalysed by ribose-phosphate pyrophosphokinase: CRN91_00625.
3-Methyl-2-oxobutanoic acid => alpha-Isopropylmalate. alpha-Isopropylmalate + CoA <=> Acetyl-CoA + 3-Methyl-2-oxobutanoic acid + H2O (R01213, EC 2.3.3.13). Catalysed by 2-isopropylmalate synthase: CRN91_06690.
alpha-Isopropylmalate => (2R,3S)-3-Isopropylmalate. (2R,3S)-3-Isopropylmalate <=> alpha-Isopropylmalate (R10170, EC 4.2.1.33). Catalysed by 3-isopropylmalate/(R)-2-methylmalate dehydratase large subunit: leuC; 3-isopropylmalate/(R)-2-methylmalate dehydratase small subunit: leuD.
(2R,3S)-3-Isopropylmalate => 4-Methyl-2-oxopentanoate. (2R,3S)-3-Isopropylmalate + NAD+ <=> 4-Methyl-2-oxopentanoate + CO2 + NADH + H+ (R10052, EC 1.1.1.85). Catalysed by 3-isopropylmalate dehydrogenase: leuB.
L-Aspartate <=> Oxaloacetate. L-Aspartate + 2-Oxoglutarate <=> Oxaloacetate + L-Glutamate (R00355, EC 2.6.1.1). Catalysed by aspartate aminotransferase: CRN91_06845.
L-Aspartate => L-Asparagine. ATP + L-Aspartate + L-Glutamine + H2O <=> AMP + Diphosphate + L-Asparagine + L-Glutamate (R00578, EC 6.3.5.4). Catalysed by asparagine synthase (glutamine-hydrolysing): asnB (CRN91_03425), CRN91_07315.
L-Glutamate => L-Glutamine. ATP + L-Glutamate + Ammonia <=> ADP + Orthophosphate + L-Glutamine (R00253, EC 6.3.1.2). Catalysed by glutamine synthetase: CRN91_04715, glnA (CRN91_06295), CRN91_07640, CRN91_08165.
L-Glutamine => L-Glutamate. 2 L-Glutamate + NADP+ <=> L-Glutamine + 2-Oxoglutarate + NADPH + H+ (R00114, EC 1.4.1.13). Catalysed by glutamate synthase (NADPH) large chain: CRN91_02295; glutamate synthase (NADPH) small chain: CRN91_03575.
L-Threonine <=> Glycine. L-Threonine <=> Glycine + Acetaldehyde (R00751, EC 4.1.2.48). Catalysed by threonine aldolase: CRN91_00840.
Glycine <=> L-Serine. 5,10-Methylenetetrahydrofolate + Glycine + H2O <=> Tetrahydrofolate + L-Serine (R00945, EC 2.1.2.1). Catalysed by glycine hydroxymethyltransferase: glyA (CRN91_05790).
L-Serine => Pyruvate. L-Serine <=> Pyruvate + Ammonia (R00220, EC 4.3.1.17, 4.3.1.19). Catalysed by L-serine dehydratase: CRN91_00845; threonine dehydratase: ilvA.
(S)-1-Pyrroline-5-carboxylate => L-Proline. L-Proline + NAD+ <=> (S)-1-Pyrroline-5-carboxylate + NADH + H+ (R01248, EC 1.5.1.2). Catalysed by pyrroline-5-carboxylate reductase: CRN91_00585, CRN91_00690.
O-Acetyl-L-serine => S-Sulfo-L-cysteine. O-Acetyl-L-serine + Thiosulfate <=> S-Sulfo-L-cysteine + Acetate (R03132, EC 2.5.1.144). Catalysed by S-sulfo-L-cysteine synthase (O-acetyl-L-serine-dependent): CRN91_07680.
L-Histidinol => L-Histidine. L-Histidinol + 2 NAD+ + H2O <=> L-Histidine + 2 NADH + 2 H+ (R01158, EC 1.1.1.23). Catalysed by histidinol dehydrogenase: hisD.
L-Leucine <=> 4-Methyl-2-oxopentanoate. L-Leucine + 2-Oxoglutarate <=> 4-Methyl-2-oxopentanoate + L-Glutamate (R01090, EC 2.6.1.42). Catalysed by branched-chain amino acid aminotransferase: CRN91_05475.

The pathway described above: Biosynthesis of amino acids - Candidatus Thioglobus sp. NP1
KEGG pathway thin01230
Class: Pathway map

Modules complete in this genome:
Valine/isoleucine biosynthesis, pyruvate => valine / 2-oxobutanoate => isoleucine (M00019)
Shikimate pathway, phosphoenolpyruvate + erythrose-4P => chorismate (M00022)
Tryptophan biosynthesis, chorismate => tryptophan (M00023)
Histidine biosynthesis, PRPP => histidine (M00026)
Ornithine biosynthesis, glutamate => ornithine (M00028)
Citrate cycle, first carbon oxidation, oxaloacetate => 2-oxoglutarate (M00010)
Glycolysis, core module involving three-carbon compounds (M00002)
PRPP biosynthesis, ribose-5P => PRPP (M00005)
Proline biosynthesis, glutamate => proline (M00015)
Lysine biosynthesis, succinyl-DAP pathway, aspartate => lysine (M00016)
Methionine biosynthesis, aspartate => homoserine => methionine (M00017)
Isoleucine biosynthesis, threonine => 2-oxobutanoate => isoleucine (M00570)
Leucine biosynthesis, 2-oxoisovalerate => 2-oxoisocaproate (M00432)
Arginine biosynthesis, ornithine => arginine (M00844)
